lista-GEM (LabFisUFV/lista-GEM): Histidine metabolism
Organism: an organism or community that the file does not name
20 reactions and 15 genes.
The model file names no subsystems; reactions are grouped by the subsystem or pathway that their identifiers have in BiGG, VMH, KEGG or MetaCyc, so a group may be only a fragment of its pathway.

reaction | equation | compartment | EC | gene rule | PMID
r_0172: aldehyde dehydrogenase (3-aminopropanal, NAD) | 3-aminopropanal + H2O + NAD -> beta-alanine + 2 H+ + NADH | cytoplasm | 1.2.1.3 | ODQ69191.1 or ODQ69510.1 or ODQ70419.1 or ODQ70788.1 or ODQ72007.1 or ODQ73381.1 or ODQ75322.1 | -
r_0173: aldehyde dehydrogenase (acetaldehyde, NADP) | acetaldehyde + H2O + NADP(+) -> acetate + 2 H+ + NADPH | cytoplasm | 1.2.1.4 | ODQ69191.1 or ODQ69510.1 or ODQ70419.1 or ODQ72007.1 or ODQ73381.1 or ODQ75322.1 | -
r_0174: aldehyde dehydrogenase (acetylaldehyde, NAD) | acetaldehyde + H2O + NAD -> acetate + 2 H+ + NADH | mitochondrion | 1.2.1.5 | ODQ69191.1 or ODQ69510.1 or ODQ70419.1 or ODQ71777.1 or ODQ72007.1 or ODQ73381.1 or ODQ75322.1 | -
r_0175: aldehyde dehydrogenase (acetylaldehyde, NADP) | acetaldehyde + H2O + NADP(+) -> acetate + 2 H+ + NADPH | mitochondrion | 1.2.1.5 | ODQ69191.1 or ODQ69510.1 or ODQ70419.1 or ODQ71777.1 or ODQ72007.1 or ODQ73381.1 or ODQ75322.1 | -
r_0176: aldehyde dehydrogenase (indole-3-acetaldehyde, NAD) | H2O + indol-3-ylacetaldehyde + NAD -> 2 H+ + indole-3-acetate + NADH | mitochondrion | 1.2.1.5 | ODQ69191.1 or ODQ69510.1 or ODQ70419.1 or ODQ71777.1 or ODQ72007.1 or ODQ73381.1 or ODQ75322.1 | -
r_0177: aldehyde dehydrogenase (indole-3-acetaldehyde, NADP) | H2O + indol-3-ylacetaldehyde + NADP(+) -> 2 H+ + indole-3-acetate + NADPH | cytoplasm | 1.2.1.4 | ODQ69191.1 or ODQ69510.1 or ODQ70419.1 or ODQ72007.1 or ODQ73381.1 or ODQ75322.1 | -
r_0178: aldehyde dehydrogenase (indole-3-acetaldehyde, NADP) | H2O + indol-3-ylacetaldehyde + NADP(+) -> 2 H+ + indole-3-acetate + NADPH | mitochondrion | 1.2.1.5 | ODQ69191.1 or ODQ69510.1 or ODQ70419.1 or ODQ71777.1 or ODQ72007.1 or ODQ73381.1 or ODQ75322.1 | -
r_0185: aldehyde dehydrogenase (phenylacetaldehyde, NAD) | H2O + NAD + phenylacetaldehyde -> 2 H+ + NADH + phenylacetic acid | cytoplasm | 1.2.1.3 | ODQ69191.1 or ODQ69510.1 or ODQ70419.1 or ODQ72007.1 or ODQ73381.1 or ODQ75322.1 | -
r_0201: Aminobutyraldehyde dehydrogenase | 4-aminobutanal + H2O + NAD -> gamma-aminobutyrate + 2 H+ + NADH | mitochondrion | 1.2.1.5 | ODQ69191.1 or ODQ69510.1 or ODQ70419.1 or ODQ71777.1 or ODQ72007.1 or ODQ73381.1 or ODQ75322.1 | -
r_0225: ATP phosphoribosyltransferase | ATP + PRPP -> 5-phosphoribosyl-ATP + diphosphate | cytoplasm | 2.4.2.17 | ODQ73003.1 | -
r_0910: phosphoribosyl-ATP pyrophosphatase | 5-phosphoribosyl-ATP + H2O -> 1-(5-phosphoribosyl)-5'-AMP + diphosphate + H+ | cytoplasm | 1.1.1.23, 3.5.4.19, 3.6.1.31 | ODQ72100.1 | -
r_0909: phosphoribosyl-AMP cyclohydrolase | 1-(5-phosphoribosyl)-5'-AMP + H2O -> 1-(5-phospho-D-ribosyl)-5-[(5-phospho-D-ribosylamino)methylideneamino]imidazole-4-carboxamide | cytoplasm | 1.1.1.23, 3.5.4.19, 3.6.1.31 | ODQ72100.1 | -
r_0007: 1-(5-phosphoribosyl)-5-[(5-phosphoribosylamino)methylideneamino)imidazole-4-carboxamide isomerase | 1-(5-phospho-D-ribosyl)-5-[(5-phospho-D-ribosylamino)methylideneamino]imidazole-4-carboxamide -> 5-[(5-phospho-1-deoxy-D-ribulos-1-ylamino)methylideneamino]-1-(5-phospho-D-ribosyl)imidazole-4-carboxamide | cytoplasm | 5.3.1.16 | ODQ74157.1 | -
r_0563: Imidazole-glycerol-3-phosphate synthase | 5-[(5-phospho-1-deoxy-D-ribulos-1-ylamino)methylideneamino]-1-(5-phospho-D-ribosyl)imidazole-4-carboxamide + L-glutamine -> AICAR + D-erythro-1-(imidazol-4-yl)glycerol 3-phosphate + H+ + L-glutamate | cytoplasm | 2.4.2.-, 4.1.3.- | ODQ74190.1 | -
r_0564: imidazoleglycerol-phosphate dehydratase | D-erythro-1-(imidazol-4-yl)glycerol 3-phosphate -> 3-(imidazol-4-yl)-2-oxopropyl dihydrogen phosphate + H2O | cytoplasm | 4.2.1.19 | ODQ75453.1 | -
r_0538: histidinol-phosphate transaminase | 3-(imidazol-4-yl)-2-oxopropyl dihydrogen phosphate + L-glutamate -> 2-oxoglutarate + L-histidinol phosphate | cytoplasm | 2.6.1.9 | ODQ76348.1 | -
r_0537: histidinol-phosphatase | H2O + L-histidinol phosphate -> L-histidinol + phosphate | cytoplasm | 3.1.3.15 | ODQ76663.1 | -
r_0536: histidinol dehydrogenase | H2O + L-histidinol + 2 NAD -> 3 H+ + L-histidine + 2 NADH | cytoplasm | 1.1.1.23, 3.5.4.19, 3.6.1.31 | ODQ72100.1 | -
r_2116: acetaldehyde dehydrogenase | acetaldehyde + H2O + NAD -> acetate + H+ + NADH | cytoplasm | 1.2.1.3 | ODQ69191.1 or ODQ69510.1 or ODQ70419.1 or ODQ70788.1 or ODQ71777.1 or ODQ72007.1 or ODQ73381.1 or ODQ75322.1 | -
r_4042: raffinose invertase | raffinose -> D-fructose + melibiose | extracellular | 5.3.1.16 | ODQ74157.1 | -